1122125.13 (emmamglass/ProbioticsAndWomensHealth): Metabolism of xenobiotics by cytochrome P450
Organism: Inquilinus limosus DSM 16000
21 reactions and 52 genes.
The model file names no subsystems; reactions are grouped by the subsystem or pathway that their identifiers have in BiGG, VMH, KEGG or MetaCyc, so a group may be only a fragment of its pathway.
The model names genes by KEGG entries, such as cgc:Cyagr_2950. These are probably homologs, not this organism's own genes.

1. glutathione-S-transferase (rxn16246_c), EC 2.5.1.18
   GSH + 2,3-Epoxyaflatoxin B1 <=> Aflatoxin B1exo-8,9-epoxide-GSH  (cytosol)
   Genes: cgc:Cyagr_2950 or rsl:RPSI07_2402 or meso:BSQ44_17325 or hoh:Hoch_1299 or rme:Rmet_2501 or rei:IE4771_CH02449 or syd:Syncc9605_1636 or bbt:BBta_6889 or htq:FRZ44_04400 or thi:THI_2919 or lne:FZC33_19225 or rse:F504_955 or mbd:MEBOL_003049 or cuh:BJN34_14190 or lmb:C9I47_1837 or noh:G5V57_32405 or psin:CAK95_27170 or bpyr:ABD05_02820 or bstg:WT74_26640 or rbd:ALSL_1589 or rtr:RTCIAT899_CH05170 or yti:FNA67_10330 or sjp:SJA_C1-19860 or svc:STVA_02030 or mnr:ACZ75_22400 or magq:MGMAQ_0061 or rsl:RPSI07_2526 or cauf:CSW63_07450 or hsi:BOX17_13615 or bid:Bind_2167 or abs:AZOBR_p1130155 or emx:FKV68_12170 or cti:RALTA_A0119 or scl:sce6962 or met:M446_3154 or rsy:RSUY_14130

2. 1,1-Dichloroethylene-Epoxide:Glutathione S-(Chloroepoxyethyl)Transferase [2-(S-Glutathionyl)Acetyl-Chloride-Forming] (rxn04895_c), EC 2.5.1.18
   2,2-Dichlorooxirane + GSH <=> 2-(S-Glutathionyl)acetyl chloride + Cl- + H+  (cytosol)
   Genes: cgc:Cyagr_2950 or rsl:RPSI07_2402 or meso:BSQ44_17325 or hoh:Hoch_1299 or rme:Rmet_2501 or rei:IE4771_CH02449 or syd:Syncc9605_1636 or bbt:BBta_6889 or htq:FRZ44_04400 or thi:THI_2919 or lne:FZC33_19225 or rse:F504_955 or mbd:MEBOL_003049 or cuh:BJN34_14190 or lmb:C9I47_1837 or noh:G5V57_32405 or psin:CAK95_27170 or bpyr:ABD05_02820 or bstg:WT74_26640 or rbd:ALSL_1589 or rtr:RTCIAT899_CH05170 or yti:FNA67_10330 or sjp:SJA_C1-19860 or svc:STVA_02030 or mnr:ACZ75_22400 or magq:MGMAQ_0061 or rsl:RPSI07_2526 or cauf:CSW63_07450 or hsi:BOX17_13615 or bid:Bind_2167 or abs:AZOBR_p1130155 or emx:FKV68_12170 or cti:RALTA_A0119 or scl:sce6962 or met:M446_3154 or rsy:RSUY_14130

3. Trichloroethene:Glutathione S-(1,2-Dichlorovinyl)Transferase (rxn04903_c), EC 2.5.1.18
   TCE + GSH <=> DCVG + H+ + Cl-  (cytosol)
   Genes: cgc:Cyagr_2950 or rsl:RPSI07_2402 or meso:BSQ44_17325 or hoh:Hoch_1299 or rme:Rmet_2501 or rei:IE4771_CH02449 or syd:Syncc9605_1636 or bbt:BBta_6889 or htq:FRZ44_04400 or thi:THI_2919 or lne:FZC33_19225 or rse:F504_955 or mbd:MEBOL_003049 or cuh:BJN34_14190 or lmb:C9I47_1837 or noh:G5V57_32405 or psin:CAK95_27170 or bpyr:ABD05_02820 or bstg:WT74_26640 or rbd:ALSL_1589 or rtr:RTCIAT899_CH05170 or yti:FNA67_10330 or sjp:SJA_C1-19860 or svc:STVA_02030 or mnr:ACZ75_22400 or magq:MGMAQ_0061 or rsl:RPSI07_2526 or cauf:CSW63_07450 or hsi:BOX17_13615 or bid:Bind_2167 or abs:AZOBR_p1130155 or emx:FKV68_12170 or cti:RALTA_A0119 or scl:sce6962 or met:M446_3154 or rsy:RSUY_14130

4. 2-(S-Glutathionyl)Acetyl-Chloride:Glutathione 2-(S-Glutathionyl)Acetyltransferase (rxn07181_c), EC 2.5.1.18
   GSH + 2-(S-Glutathionyl)acetyl chloride <=> 2-(S-Glutathionyl)acetyl glutathione + H+ + Cl-  (cytosol)
   Genes: cgc:Cyagr_2950 or rsl:RPSI07_2402 or meso:BSQ44_17325 or hoh:Hoch_1299 or rme:Rmet_2501 or rei:IE4771_CH02449 or syd:Syncc9605_1636 or bbt:BBta_6889 or htq:FRZ44_04400 or thi:THI_2919 or lne:FZC33_19225 or rse:F504_955 or mbd:MEBOL_003049 or cuh:BJN34_14190 or lmb:C9I47_1837 or noh:G5V57_32405 or psin:CAK95_27170 or bpyr:ABD05_02820 or bstg:WT74_26640 or rbd:ALSL_1589 or rtr:RTCIAT899_CH05170 or yti:FNA67_10330 or sjp:SJA_C1-19860 or svc:STVA_02030 or mnr:ACZ75_22400 or magq:MGMAQ_0061 or rsl:RPSI07_2526 or cauf:CSW63_07450 or hsi:BOX17_13615 or bid:Bind_2167 or abs:AZOBR_p1130155 or emx:FKV68_12170 or cti:RALTA_A0119 or scl:sce6962 or met:M446_3154 or rsy:RSUY_14130

5. Chloroacetyl-Chloride:Glutathione S-Chloroacetyltransferase (rxn04896_c), EC 2.5.1.18
   Chloroacetyl chloride + GSH <=> S-(2-Chloroacetyl)glutathione + H+ + Cl-  (cytosol)
   Genes: cgc:Cyagr_2950 or rsl:RPSI07_2402 or meso:BSQ44_17325 or hoh:Hoch_1299 or rme:Rmet_2501 or rei:IE4771_CH02449 or syd:Syncc9605_1636 or bbt:BBta_6889 or htq:FRZ44_04400 or thi:THI_2919 or lne:FZC33_19225 or rse:F504_955 or mbd:MEBOL_003049 or cuh:BJN34_14190 or lmb:C9I47_1837 or noh:G5V57_32405 or psin:CAK95_27170 or bpyr:ABD05_02820 or bstg:WT74_26640 or rbd:ALSL_1589 or rtr:RTCIAT899_CH05170 or yti:FNA67_10330 or sjp:SJA_C1-19860 or svc:STVA_02030 or mnr:ACZ75_22400 or magq:MGMAQ_0061 or rsl:RPSI07_2526 or cauf:CSW63_07450 or hsi:BOX17_13615 or bid:Bind_2167 or abs:AZOBR_p1130155 or emx:FKV68_12170 or cti:RALTA_A0119 or scl:sce6962 or met:M446_3154 or rsy:RSUY_14130

6. 1-Nitro-5-Hydroxy-6-Glutathionyl-5,6-Dihydronaphthalene Glutathione-Lyase (Epoxide-Forming) (rxn04832_c), EC 2.5.1.18
   1-Nitronaphthalene-5,6-oxide + GSH <=> 1-Nitro-5-hydroxy-6-glutathionyl-5,6-dihydronaphthalene  (cytosol)
   Genes: cgc:Cyagr_2950 or rsl:RPSI07_2402 or meso:BSQ44_17325 or hoh:Hoch_1299 or rme:Rmet_2501 or rei:IE4771_CH02449 or syd:Syncc9605_1636 or bbt:BBta_6889 or htq:FRZ44_04400 or thi:THI_2919 or lne:FZC33_19225 or rse:F504_955 or mbd:MEBOL_003049 or cuh:BJN34_14190 or lmb:C9I47_1837 or noh:G5V57_32405 or psin:CAK95_27170 or bpyr:ABD05_02820 or bstg:WT74_26640 or rbd:ALSL_1589 or rtr:RTCIAT899_CH05170 or yti:FNA67_10330 or sjp:SJA_C1-19860 or svc:STVA_02030 or mnr:ACZ75_22400 or magq:MGMAQ_0061 or rsl:RPSI07_2526 or cauf:CSW63_07450 or hsi:BOX17_13615 or bid:Bind_2167 or abs:AZOBR_p1130155 or emx:FKV68_12170 or cti:RALTA_A0119 or scl:sce6962 or met:M446_3154 or rsy:RSUY_14130

7. 1-Nitro-7-Hydroxy-8-Glutathionyl-7,8-Dihydronaphthalene Glutathione-Lyase (Epoxide-Forming) (rxn04830_c), EC 2.5.1.18
   1-Nitronaphthalene-7,8-oxide + GSH <=> 1-Nitro-7-hydroxy-8-glutathionyl-7,8-dihydronaphthalene  (cytosol)
   Genes: cgc:Cyagr_2950 or rsl:RPSI07_2402 or meso:BSQ44_17325 or hoh:Hoch_1299 or rme:Rmet_2501 or rei:IE4771_CH02449 or syd:Syncc9605_1636 or bbt:BBta_6889 or htq:FRZ44_04400 or thi:THI_2919 or lne:FZC33_19225 or rse:F504_955 or mbd:MEBOL_003049 or cuh:BJN34_14190 or lmb:C9I47_1837 or noh:G5V57_32405 or psin:CAK95_27170 or bpyr:ABD05_02820 or bstg:WT74_26640 or rbd:ALSL_1589 or rtr:RTCIAT899_CH05170 or yti:FNA67_10330 or sjp:SJA_C1-19860 or svc:STVA_02030 or mnr:ACZ75_22400 or magq:MGMAQ_0061 or rsl:RPSI07_2526 or cauf:CSW63_07450 or hsi:BOX17_13615 or bid:Bind_2167 or abs:AZOBR_p1130155 or emx:FKV68_12170 or cti:RALTA_A0119 or scl:sce6962 or met:M446_3154 or rsy:RSUY_14130

8. 2,3-Dihydro-2-S-Glutathionyl-3-Hydroxy Bromobenzene Glutathione-Lyase (Epoxide-Forming) (rxn04873_c), EC 2.5.1.18
   Bromobenzene-2,3-oxide + GSH <=> 2,3-Dihydro-2-S-glutathionyl-3-hydroxy bromobenzene  (cytosol)
   Genes: cgc:Cyagr_2950 or rsl:RPSI07_2402 or meso:BSQ44_17325 or hoh:Hoch_1299 or rme:Rmet_2501 or rei:IE4771_CH02449 or syd:Syncc9605_1636 or bbt:BBta_6889 or htq:FRZ44_04400 or thi:THI_2919 or lne:FZC33_19225 or rse:F504_955 or mbd:MEBOL_003049 or cuh:BJN34_14190 or lmb:C9I47_1837 or noh:G5V57_32405 or psin:CAK95_27170 or bpyr:ABD05_02820 or bstg:WT74_26640 or rbd:ALSL_1589 or rtr:RTCIAT899_CH05170 or yti:FNA67_10330 or sjp:SJA_C1-19860 or svc:STVA_02030 or mnr:ACZ75_22400 or magq:MGMAQ_0061 or rsl:RPSI07_2526 or cauf:CSW63_07450 or hsi:BOX17_13615 or bid:Bind_2167 or abs:AZOBR_p1130155 or emx:FKV68_12170 or cti:RALTA_A0119 or scl:sce6962 or met:M446_3154 or rsy:RSUY_14130

9. 7,8-dihydro-7-hydroxy-8-S-glutathionyl-benzo[a]pyrene hydrolase (rxn15652_c), EC 2.5.1.18
   Benzo[a]pyrene-cis-7,8-dihydrodiol + GSH <=> 7,8-Dihydro-7-hydroxy-8-S-glutathionyl-benzo[a]pyrene + H2O  (cytosol)
   Genes: cgc:Cyagr_2950 or rsl:RPSI07_2402 or meso:BSQ44_17325 or hoh:Hoch_1299 or rme:Rmet_2501 or rei:IE4771_CH02449 or syd:Syncc9605_1636 or bbt:BBta_6889 or htq:FRZ44_04400 or thi:THI_2919 or lne:FZC33_19225 or rse:F504_955 or mbd:MEBOL_003049 or cuh:BJN34_14190 or lmb:C9I47_1837 or noh:G5V57_32405 or psin:CAK95_27170 or bpyr:ABD05_02820 or bstg:WT74_26640 or rbd:ALSL_1589 or rtr:RTCIAT899_CH05170 or yti:FNA67_10330 or sjp:SJA_C1-19860 or svc:STVA_02030 or mnr:ACZ75_22400 or magq:MGMAQ_0061 or rsl:RPSI07_2526 or cauf:CSW63_07450 or hsi:BOX17_13615 or bid:Bind_2167 or abs:AZOBR_p1130155 or emx:FKV68_12170 or cti:RALTA_A0119 or scl:sce6962 or met:M446_3154 or rsy:RSUY_14130

10. (1S)-Hydroxy-(2S)-Glutathionyl-1,2-Dihydronaphthalene Glutathione-Lyase (Epoxide-Forming) (rxn04811_c), EC 2.5.1.18
   (1S,2R)-Naphthalene epoxide + GSH <=> (1S)-Hydroxy-(2S)-glutathionyl-1,2-dihydronaphthalene  (cytosol)
   Genes: cgc:Cyagr_2950 or rsl:RPSI07_2402 or meso:BSQ44_17325 or hoh:Hoch_1299 or rme:Rmet_2501 or rei:IE4771_CH02449 or syd:Syncc9605_1636 or bbt:BBta_6889 or htq:FRZ44_04400 or thi:THI_2919 or lne:FZC33_19225 or rse:F504_955 or mbd:MEBOL_003049 or cuh:BJN34_14190 or lmb:C9I47_1837 or noh:G5V57_32405 or psin:CAK95_27170 or bpyr:ABD05_02820 or bstg:WT74_26640 or rbd:ALSL_1589 or rtr:RTCIAT899_CH05170 or yti:FNA67_10330 or sjp:SJA_C1-19860 or svc:STVA_02030 or mnr:ACZ75_22400 or magq:MGMAQ_0061 or rsl:RPSI07_2526 or cauf:CSW63_07450 or hsi:BOX17_13615 or bid:Bind_2167 or abs:AZOBR_p1130155 or emx:FKV68_12170 or cti:RALTA_A0119 or scl:sce6962 or met:M446_3154 or rsy:RSUY_14130

11. S-(2,2-Dichloro-1-Hydroxy)Ethyl-Glutathione 2,2-Dichloroacetaldehyde-Lyase (Glutathione-Forming) (rxn04894_c), EC 2.5.1.18
   2,2-Dichloroacetaldehyde + GSH <=> S-(2,2-Dichloro-1-hydroxy)ethyl glutathione  (cytosol)
   Genes: cgc:Cyagr_2950 or rsl:RPSI07_2402 or meso:BSQ44_17325 or hoh:Hoch_1299 or rme:Rmet_2501 or rei:IE4771_CH02449 or syd:Syncc9605_1636 or bbt:BBta_6889 or htq:FRZ44_04400 or thi:THI_2919 or lne:FZC33_19225 or rse:F504_955 or mbd:MEBOL_003049 or cuh:BJN34_14190 or lmb:C9I47_1837 or noh:G5V57_32405 or psin:CAK95_27170 or bpyr:ABD05_02820 or bstg:WT74_26640 or rbd:ALSL_1589 or rtr:RTCIAT899_CH05170 or yti:FNA67_10330 or sjp:SJA_C1-19860 or svc:STVA_02030 or mnr:ACZ75_22400 or magq:MGMAQ_0061 or rsl:RPSI07_2526 or cauf:CSW63_07450 or hsi:BOX17_13615 or bid:Bind_2167 or abs:AZOBR_p1130155 or emx:FKV68_12170 or cti:RALTA_A0119 or scl:sce6962 or met:M446_3154 or rsy:RSUY_14130

12. 4,5-Dihydro-4-Hydroxy-5-S-Glutathionyl-Benzo[A]Pyrene Glutathione-Lyase (Epoxide-Forming) (rxn04886_c), EC 2.5.1.18
   Benzo[a]pyrene-4,5-oxide + GSH <=> 4,5-Dihydro-4-hydroxy-5-S-glutathionyl-benzo[a]pyrene  (cytosol)
   Genes: cgc:Cyagr_2950 or rsl:RPSI07_2402 or meso:BSQ44_17325 or hoh:Hoch_1299 or rme:Rmet_2501 or rei:IE4771_CH02449 or syd:Syncc9605_1636 or bbt:BBta_6889 or htq:FRZ44_04400 or thi:THI_2919 or lne:FZC33_19225 or rse:F504_955 or mbd:MEBOL_003049 or cuh:BJN34_14190 or lmb:C9I47_1837 or noh:G5V57_32405 or psin:CAK95_27170 or bpyr:ABD05_02820 or bstg:WT74_26640 or rbd:ALSL_1589 or rtr:RTCIAT899_CH05170 or yti:FNA67_10330 or sjp:SJA_C1-19860 or svc:STVA_02030 or mnr:ACZ75_22400 or magq:MGMAQ_0061 or rsl:RPSI07_2526 or cauf:CSW63_07450 or hsi:BOX17_13615 or bid:Bind_2167 or abs:AZOBR_p1130155 or emx:FKV68_12170 or cti:RALTA_A0119 or scl:sce6962 or met:M446_3154 or rsy:RSUY_14130

13. 2-Bromoacetaldehyde:Glutathione S-(Formylmethyl)Transferase (rxn31883_c), EC 2.5.1.18
   2-Bromoacetaldehyde + GSH <=> HBr + S-(Formylmethyl)glutathione + H+  (cytosol)
   Genes: cgc:Cyagr_2950 or rsl:RPSI07_2402 or meso:BSQ44_17325 or hoh:Hoch_1299 or rme:Rmet_2501 or rei:IE4771_CH02449 or syd:Syncc9605_1636 or bbt:BBta_6889 or htq:FRZ44_04400 or thi:THI_2919 or lne:FZC33_19225 or rse:F504_955 or mbd:MEBOL_003049 or cuh:BJN34_14190 or lmb:C9I47_1837 or noh:G5V57_32405 or psin:CAK95_27170 or bpyr:ABD05_02820 or bstg:WT74_26640 or rbd:ALSL_1589 or rtr:RTCIAT899_CH05170 or yti:FNA67_10330 or sjp:SJA_C1-19860 or svc:STVA_02030 or mnr:ACZ75_22400 or magq:MGMAQ_0061 or rsl:RPSI07_2526 or cauf:CSW63_07450 or hsi:BOX17_13615 or bid:Bind_2167 or abs:AZOBR_p1130155 or emx:FKV68_12170 or cti:RALTA_A0119 or scl:sce6962 or met:M446_3154 or rsy:RSUY_14130

14. 1,2-Dibromoethane:Glutathione Ethylenetransferase (rxn32152_c), EC 2.5.1.18
   1,2-Dibromoethane + GSH <=> Glutathione episulfonium ion + H+ + 2 HBr  (cytosol)
   Genes: cgc:Cyagr_2950 or rsl:RPSI07_2402 or meso:BSQ44_17325 or hoh:Hoch_1299 or rme:Rmet_2501 or rei:IE4771_CH02449 or syd:Syncc9605_1636 or bbt:BBta_6889 or htq:FRZ44_04400 or thi:THI_2919 or lne:FZC33_19225 or rse:F504_955 or mbd:MEBOL_003049 or cuh:BJN34_14190 or lmb:C9I47_1837 or noh:G5V57_32405 or psin:CAK95_27170 or bpyr:ABD05_02820 or bstg:WT74_26640 or rbd:ALSL_1589 or rtr:RTCIAT899_CH05170 or yti:FNA67_10330 or sjp:SJA_C1-19860 or svc:STVA_02030 or mnr:ACZ75_22400 or magq:MGMAQ_0061 or rsl:RPSI07_2526 or cauf:CSW63_07450 or hsi:BOX17_13615 or bid:Bind_2167 or abs:AZOBR_p1130155 or emx:FKV68_12170 or cti:RALTA_A0119 or scl:sce6962 or met:M446_3154 or rsy:RSUY_14130

15. (1R)-Glutathionyl-(2R)-Hydroxy-1,2-Dihydronaphthalene Glutathione-Lyase (Epoxide-Forming) (rxn04810_c), EC 2.5.1.18
   GSH + (1S,2R)-Naphthalene epoxide <=> (1R)-Glutathionyl-(2R)-hydroxy-1,2-dihydronaphthalene  (cytosol)
   Genes: cgc:Cyagr_2950 or rsl:RPSI07_2402 or meso:BSQ44_17325 or hoh:Hoch_1299 or rme:Rmet_2501 or rei:IE4771_CH02449 or syd:Syncc9605_1636 or bbt:BBta_6889 or htq:FRZ44_04400 or thi:THI_2919 or lne:FZC33_19225 or rse:F504_955 or mbd:MEBOL_003049 or cuh:BJN34_14190 or lmb:C9I47_1837 or noh:G5V57_32405 or psin:CAK95_27170 or bpyr:ABD05_02820 or bstg:WT74_26640 or rbd:ALSL_1589 or rtr:RTCIAT899_CH05170 or yti:FNA67_10330 or sjp:SJA_C1-19860 or svc:STVA_02030 or mnr:ACZ75_22400 or magq:MGMAQ_0061 or rsl:RPSI07_2526 or cauf:CSW63_07450 or hsi:BOX17_13615 or bid:Bind_2167 or abs:AZOBR_p1130155 or emx:FKV68_12170 or cti:RALTA_A0119 or scl:sce6962 or met:M446_3154 or rsy:RSUY_14130

16. 3,4-Dihydro-3-Hydroxy-4-S-Glutathionyl Bromobenzene Glutathione-Lyase (Epoxide-Forming) (rxn04872_c), EC 2.5.1.18
   Bromobenzene-3,4-oxide + GSH <=> 3,4-Dihydro-3-hydroxy-4-S-glutathionyl bromobenzene  (cytosol)
   Genes: cgc:Cyagr_2950 or rsl:RPSI07_2402 or meso:BSQ44_17325 or hoh:Hoch_1299 or rme:Rmet_2501 or rei:IE4771_CH02449 or syd:Syncc9605_1636 or bbt:BBta_6889 or htq:FRZ44_04400 or thi:THI_2919 or lne:FZC33_19225 or rse:F504_955 or mbd:MEBOL_003049 or cuh:BJN34_14190 or lmb:C9I47_1837 or noh:G5V57_32405 or psin:CAK95_27170 or bpyr:ABD05_02820 or bstg:WT74_26640 or rbd:ALSL_1589 or rtr:RTCIAT899_CH05170 or yti:FNA67_10330 or sjp:SJA_C1-19860 or svc:STVA_02030 or mnr:ACZ75_22400 or magq:MGMAQ_0061 or rsl:RPSI07_2526 or cauf:CSW63_07450 or hsi:BOX17_13615 or bid:Bind_2167 or abs:AZOBR_p1130155 or emx:FKV68_12170 or cti:RALTA_A0119 or scl:sce6962 or met:M446_3154 or rsy:RSUY_14130

17. 1-Nitro-5-Glutathionyl-6-Hydroxy-5,6-Dihydronaphthalene Glutathione-Lyase (Epoxide-Forming) (rxn04833_c), EC 2.5.1.18
   GSH + 1-Nitronaphthalene-5,6-oxide <=> 1-Nitro-5-glutathionyl-6-hydroxy-5,6-dihydronaphthalene  (cytosol)
   Genes: cgc:Cyagr_2950 or rsl:RPSI07_2402 or meso:BSQ44_17325 or hoh:Hoch_1299 or rme:Rmet_2501 or rei:IE4771_CH02449 or syd:Syncc9605_1636 or bbt:BBta_6889 or htq:FRZ44_04400 or thi:THI_2919 or lne:FZC33_19225 or rse:F504_955 or mbd:MEBOL_003049 or cuh:BJN34_14190 or lmb:C9I47_1837 or noh:G5V57_32405 or psin:CAK95_27170 or bpyr:ABD05_02820 or bstg:WT74_26640 or rbd:ALSL_1589 or rtr:RTCIAT899_CH05170 or yti:FNA67_10330 or sjp:SJA_C1-19860 or svc:STVA_02030 or mnr:ACZ75_22400 or magq:MGMAQ_0061 or rsl:RPSI07_2526 or cauf:CSW63_07450 or hsi:BOX17_13615 or bid:Bind_2167 or abs:AZOBR_p1130155 or emx:FKV68_12170 or cti:RALTA_A0119 or scl:sce6962 or met:M446_3154 or rsy:RSUY_14130

18. (1R)-Hydroxy-(2R)-Glutathionyl-1,2-Dihydronaphthalene Glutathione-Lyase (Epoxide-Forming) (rxn04809_c), EC 2.5.1.18
   (1R,2S)-Naphthalene epoxide + GSH <=> (1R)-Hydroxy-(2R)-glutathionyl-1,2-dihydronaphthalene  (cytosol)
   Genes: cgc:Cyagr_2950 or rsl:RPSI07_2402 or meso:BSQ44_17325 or hoh:Hoch_1299 or rme:Rmet_2501 or rei:IE4771_CH02449 or syd:Syncc9605_1636 or bbt:BBta_6889 or htq:FRZ44_04400 or thi:THI_2919 or lne:FZC33_19225 or rse:F504_955 or mbd:MEBOL_003049 or cuh:BJN34_14190 or lmb:C9I47_1837 or noh:G5V57_32405 or psin:CAK95_27170 or bpyr:ABD05_02820 or bstg:WT74_26640 or rbd:ALSL_1589 or rtr:RTCIAT899_CH05170 or yti:FNA67_10330 or sjp:SJA_C1-19860 or svc:STVA_02030 or mnr:ACZ75_22400 or magq:MGMAQ_0061 or rsl:RPSI07_2526 or cauf:CSW63_07450 or hsi:BOX17_13615 or bid:Bind_2167 or abs:AZOBR_p1130155 or emx:FKV68_12170 or cti:RALTA_A0119 or scl:sce6962 or met:M446_3154 or rsy:RSUY_14130

19. 1-Nitro-7-Glutathionyl-8-Hydroxy-7,8-Dihydronaphthalene Glutathione-Lyase (Epoxide-Forming) (rxn04831_c), EC 2.5.1.18
   GSH + 1-Nitronaphthalene-7,8-oxide <=> 1-Nitro-7-glutathionyl-8-hydroxy-7,8-dihydronaphthalene  (cytosol)
   Genes: cgc:Cyagr_2950 or rsl:RPSI07_2402 or meso:BSQ44_17325 or hoh:Hoch_1299 or rme:Rmet_2501 or rei:IE4771_CH02449 or syd:Syncc9605_1636 or bbt:BBta_6889 or htq:FRZ44_04400 or thi:THI_2919 or lne:FZC33_19225 or rse:F504_955 or mbd:MEBOL_003049 or cuh:BJN34_14190 or lmb:C9I47_1837 or noh:G5V57_32405 or psin:CAK95_27170 or bpyr:ABD05_02820 or bstg:WT74_26640 or rbd:ALSL_1589 or rtr:RTCIAT899_CH05170 or yti:FNA67_10330 or sjp:SJA_C1-19860 or svc:STVA_02030 or mnr:ACZ75_22400 or magq:MGMAQ_0061 or rsl:RPSI07_2526 or cauf:CSW63_07450 or hsi:BOX17_13615 or bid:Bind_2167 or abs:AZOBR_p1130155 or emx:FKV68_12170 or cti:RALTA_A0119 or scl:sce6962 or met:M446_3154 or rsy:RSUY_14130

20. Trichloroethanol:NAD+ oxidoreductase (rxn32682_c), EC 1.1.1.1
   Chloral hydrate + NADH + H+ <=> Trichloroethanol + H2O + NAD  (cytosol)
   Genes: bxe:Bxe_C1266 or ret:RHE_PF00203 or ret:RHE_PB00029 or mes:Meso_2671 or moc:BB934_06655 or reh:H16_B0517 or tvo:TVG1348694 or cpi:Cpin_5047 or std:SPPN_10495 or pca:Pcar_2506 or ret:RHE_PF00365 or htq:FRZ44_34360 or hma:pNG7103 or oan:Oant_3883 or scu:SCE1572_03395

21. 1,2-Dihydronaphthalene-1,2-diol dehydrogenase (rxn32876_c), EC 1.3.1.20
   1,2-Dihydronaphthalene-1,2-diol + NADP => NADPH + H+ + 1,2-Naphthalenediol  (cytosol)
   Genes: pta:HPL003_12505

Genes: cgc:Cyagr_2950, rsl:RPSI07_2402, meso:BSQ44_17325, hoh:Hoch_1299, rme:Rmet_2501, rei:IE4771_CH02449, syd:Syncc9605_1636, bbt:BBta_6889, htq:FRZ44_04400, thi:THI_2919, lne:FZC33_19225, rse:F504_955, mbd:MEBOL_003049, cuh:BJN34_14190, lmb:C9I47_1837, noh:G5V57_32405, psin:CAK95_27170, bpyr:ABD05_02820, bstg:WT74_26640, rbd:ALSL_1589, rtr:RTCIAT899_CH05170, yti:FNA67_10330, sjp:SJA_C1-19860, svc:STVA_02030, mnr:ACZ75_22400, magq:MGMAQ_0061, rsl:RPSI07_2526, cauf:CSW63_07450, hsi:BOX17_13615, bid:Bind_2167, abs:AZOBR_p1130155, emx:FKV68_12170, cti:RALTA_A0119, scl:sce6962, met:M446_3154, rsy:RSUY_14130, bxe:Bxe_C1266, ret:RHE_PF00203, ret:RHE_PB00029, mes:Meso_2671, moc:BB934_06655, reh:H16_B0517, tvo:TVG1348694, cpi:Cpin_5047, std:SPPN_10495, pca:Pcar_2506, ret:RHE_PF00365, htq:FRZ44_34360, hma:pNG7103, oan:Oant_3883, scu:SCE1572_03395, pta:HPL003_12505